iCN718 strain model 470.2911: Biosynthesis of steroids
Organism: Acinetobacter baumannii strain 470.2911
10 reactions and 7 genes.

1. 1-deoxy-D-xylulose 5-phosphate synthase, EC 2.2.1.7
   Glyceraldehyde 3-phosphate + H+ + Pyruvate -> CO2 + 1-deoxy-D-xylulose 5-phosphate  (cytosol)
   Genes: ABAYE0381

2. 1-deoxy-D-xylulose reductoisomerase, EC 1.1.1.267
   1-deoxy-D-xylulose 5-phosphate + H+ + Nicotinamide adenine dinucleotide phosphate - reduced -> 2-C-methyl-D-erythritol 4-phosphate + Nicotinamide adenine dinucleotide phosphate  (cytosol)
   Genes: ABAYE1581

3. 2-C-methyl-D-erythritol 4-phosphate cytidylyltransferase, EC 2.7.7.60
   2-C-methyl-D-erythritol 4-phosphate + CTP C9H12N3O14P3 + H+ -> 4-(cytidine 5'-diphospho)-2-C-methyl-D-erythritol + Diphosphate  (cytosol)
   Genes: ABAYE1672

4. 2-C-methyl-D-erythritol 2,4-cyclodiphosphate synthase, EC 4.6.1.12
   2-phospho-4-(cytidine 5'-diphospho)-2-C-methyl-D-erythritol -> 2-C-methyl-D-erythritol 2,4-cyclodiphosphate + CMP C9H12N3O8P  (cytosol)
   Genes: ABAYE1569

5. 2C-methyl-D-erythritol 2,4 cyclodiphosphate dehydratase
   2-C-methyl-D-erythritol 2,4-cyclodiphosphate + Nicotinamide adenine dinucleotide - reduced -> 1-hydroxy-2-methyl-2-(E)-butenyl 4-diphosphate + H2O + Nicotinamide adenine dinucleotide  (cytosol)
   Genes: ABAYE3263

6. 1-hydroxy-2-methyl-2-(E)-butenyl 4-diphosphate reductase (ipdp), EC 1.17.1.2
   1-hydroxy-2-methyl-2-(E)-butenyl 4-diphosphate + H+ + Nicotinamide adenine dinucleotide - reduced -> H2O + Isopentenyl diphosphate + Nicotinamide adenine dinucleotide  (cytosol)
   Genes: ABAYE0313

7. Dimethylallyltranstransferase, EC 2.5.1.1
   Dimethylallyl diphosphate + Isopentenyl diphosphate -> Geranyl diphosphate + Diphosphate  (cytosol)
   Genes: ABAYE0722

8. Geranyltranstransferase, EC 2.5.1.10
   Geranyl diphosphate + Isopentenyl diphosphate -> Farnesyl diphosphate + Diphosphate  (cytosol)
   Genes: ABAYE0722

9. Geranylgeranyltranstransferase, EC 2.5.1.81
   Geranylgeranyl diphosphate C20H33O7P2 + Isopentenyl diphosphate -> All trans Pentaprenyl diphosphate C25H41O7P2 + Diphosphate  (cytosol)

10. Trans-hexaprenyltranstransferase, EC 2.5.1.-
   All trans Hexaprenyl diphosphate C30H49O7P2 + Isopentenyl diphosphate -> All-trans-Heptaprenyl diphosphate + Diphosphate  (cytosol)